Pyrimidine catabolism in an organism or community that the file does not name
Subsystem of SRR9222021.asm1 (Gibbons-Lab/2021_microbiome_course_data), a genome-scale metabolic model of an organism or community that the file does not name. It holds 4 reactions and 2 genes.
The model file names no subsystems; reactions are grouped by the subsystem or pathway that their identifiers have in BiGG, VMH, KEGG or MetaCyc, so a group may be only a fragment of its pathway.

reaction | equation | compartment | EC | gene rule | PMID
Dihydropyrimidinase (5,6-dihydrouracil) | 5,6-dihydrouracil + H2O => N-Carbamoyl-beta-alanine + H+ | cytosol | 3.5.2.2 | k141_75_154 | -
Dihydropyrimidinase (dihydrothymine) | 5,6-Dihydrothymine + H2O => 3-Ureidoisobutyrate + H+ | cytosol | 3.5.2.2 | k141_75_154 | -
Dihydrouracil dehydrogenase (NADP) | 5,6-dihydrouracil + Nicotinamide adenine dinucleotide phosphate <=> H+ + Nicotinamide adenine dinucleotide phosphate - reduced + Uracil | cytosol | 1.3.1.2 | k141_65_20 | -
Dihydrothymin dehydrogenase (NADP) | 5,6-Dihydrothymine + Nicotinamide adenine dinucleotide phosphate <=> H+ + Nicotinamide adenine dinucleotide phosphate - reduced + Thymine | cytosol | 1.3.1.2 | k141_65_20 | -